Pathway: Pyruvate metabolism - Yersinia pestis PBM19
KEGG pathway ypw00620
Organism: Yersinia pestis PBM19 (Prokaryotes > Bacteria > Enterobacteria > Yersinia)
The steps and any description are KEGG's general ones. This genome's genes are matched to them by orthology.
Class: Metabolism > Carbohydrate metabolism

Pyruvate oxidation, pyruvate => acetyl-CoA (module M00307, complete in this genome):
(1) Pyruvate + Thiamin diphosphate => 2-(alpha-Hydroxyethyl)thiamine diphosphate. Pyruvate + Thiamin diphosphate <=> 2-(alpha-Hydroxyethyl)thiamine diphosphate + CO2 (R00014, EC 1.2.4.1). Catalysed by pyruvate dehydrogenase E1 component: aceE (CH59_2629).
(2) 2-(alpha-Hydroxyethyl)thiamine diphosphate + Enzyme N6-(lipoyl)lysine <=> [Dihydrolipoyllysine-residue acetyltransferase] S-acetyldihydrolipoyllysine + Thiamin diphosphate (R03270, EC 1.2.4.1). Catalysed by pyruvate dehydrogenase E1 component: aceE.
(3) [Dihydrolipoyllysine-residue acetyltransferase] S-acetyldihydrolipoyllysine <=> Acetyl-CoA + Enzyme N6-(dihydrolipoyl)lysine. Acetyl-CoA + Enzyme N6-(dihydrolipoyl)lysine <=> CoA + [Dihydrolipoyllysine-residue acetyltransferase] S-acetyldihydrolipoyllysine (R02569, EC 2.3.1.12). Catalysed by pyruvate dehydrogenase E2 component (dihydrolipoyllysine-residue acetyltransferase): aceF (CH59_2630).
Alternative to steps 1-3: Pyruvate => Acetyl-CoA. Pyruvate + CoA + NAD+ <=> Acetyl-CoA + CO2 + NADH + H+ (R00209, EC 1.2.1.104). Catalysed by pyruvate dehydrogenase E1 component: aceE; dihydrolipoyl dehydrogenase: CH59_1864, lpdA (CH59_2631); pyruvate dehydrogenase E2 component (dihydrolipoyllysine-residue acetyltransferase): aceF. Alternatively: 2 Reduced ferredoxin + Acetyl-CoA + CO2 + 2 H+ <=> 2 Oxidized ferredoxin + Pyruvate + CoA (R01196, EC 1.2.7.1). Catalysed by pyruvate-ferredoxin/flavodoxin oxidoreductase: nifJ (CH59_4164). Alternatively: Pyruvate + CoA + Oxidized flavodoxin <=> Acetyl-CoA + CO2 + Reduced flavodoxin (R10866, EC 1.2.8.1). Catalysed by pyruvate-ferredoxin/flavodoxin oxidoreductase: nifJ.
(4) Enzyme N6-(dihydrolipoyl)lysine <=> Enzyme N6-(lipoyl)lysine. Enzyme N6-(dihydrolipoyl)lysine + NAD+ <=> Enzyme N6-(lipoyl)lysine + NADH + H+ (R07618, EC 1.8.1.4). Catalysed by dihydrolipoyl dehydrogenase: CH59_1864, lpdA.

Phosphate acetyltransferase-acetate kinase pathway, acetyl-CoA => acetate (module M00579, complete in this genome):
(1) Acetyl-CoA <=> Acetyl phosphate. Acetyl-CoA + Orthophosphate <=> CoA + Acetyl phosphate (R00230, EC 2.3.1.8). Catalysed by phosphate acetyltransferase: pta (CH59_99).
(2) Acetyl phosphate <=> Acetate. ATP + Acetate <=> ADP + Acetyl phosphate (R00315, EC 2.7.2.1). Catalysed by acetate kinase: ackA (CH59_98).

CAM (Crassulacean acid metabolism), dark (module M00168, complete in this genome):
(1) Phosphoenolpyruvate + CO2 => Oxaloacetate. Orthophosphate + Oxaloacetate <=> H2O + Phosphoenolpyruvate + CO2 (R00345, EC 4.1.1.31). Catalysed by phosphoenolpyruvate carboxylase: CH59_1875.
(2) Oxaloacetate <=> (S)-Malate. (S)-Malate + NAD+ <=> Oxaloacetate + NADH + H+ (R00342, EC 1.1.1.37). Catalysed by malate dehydrogenase: mdh (CH59_2529).

Further reactions:
(S)-Malate <=> Pyruvate + CO2. (S)-Malate + NADP+ <=> Pyruvate + CO2 + NADPH + H+ (R00216, EC 1.1.1.40). Catalysed by malate dehydrogenase (oxaloacetate-decarboxylating)(NADP+): CH59_3036.
Pyruvate <=> Phosphoenolpyruvate. ATP + Pyruvate + H2O <=> AMP + Phosphoenolpyruvate + Orthophosphate (R00199, EC 2.7.9.2). Catalysed by pyruvate, water dikinase: ppsA (CH59_4243).
Phosphoenolpyruvate => Pyruvate. ATP + Pyruvate <=> ADP + Phosphoenolpyruvate (R00200, EC 2.7.1.40). Catalysed by pyruvate kinase: pyk (CH59_4059), pyk (CH59_4225).
Acetyl phosphate => Acetate. Acetyl phosphate + H2O <=> Acetate + Orthophosphate (R00317, EC 3.6.1.7). Catalysed by acylphosphatase: yccX (CH59_395).
Acetyl-CoA + Formate <=> Pyruvate. Acetyl-CoA + Formate <=> CoA + Pyruvate (R00212, EC 2.3.1.54). Catalysed by formate C-acetyltransferase: pflB (CH59_458).
Acetate <=> Acetyl adenylate. ATP + Acetate <=> Diphosphate + Acetyl adenylate (R00316, EC 6.2.1.1). Catalysed by acetyl-CoA synthetase: acs (CH59_1610).
Acetyl adenylate <=> Acetyl-CoA. Acetyl adenylate + CoA <=> AMP + Acetyl-CoA (R00236, EC 6.2.1.1). Catalysed by acetyl-CoA synthetase: acs.
Acetyl-CoA => (S)-Malate. (S)-Malate + CoA <=> Acetyl-CoA + H2O + Glyoxylate (R00472, EC 2.3.3.9). Catalysed by malate synthase: aceB (CH59_1639).
(S)-Malate <=> Pyruvate. (S)-Malate + NAD+ <=> Pyruvate + CO2 + NADH + H+ (R00214, EC 1.1.1.38). Catalysed by malate dehydrogenase (oxaloacetate-decarboxylating): CH59_327.
Pyruvate => Acetate. Pyruvate + Ubiquinone + H2O <=> Acetate + Ubiquinol + CO2 (R03145, EC 1.2.5.1). Catalysed by pyruvate dehydrogenase (quinone): CH59_484.
Acetyl-CoA => Malonyl-CoA. ATP + Acetyl-CoA + HCO3- <=> ADP + Orthophosphate + Malonyl-CoA (R00742, EC 6.4.1.2). Catalysed by acetyl-CoA carboxylase, biotin carboxylase subunit: accC (CH59_2413); acetyl-CoA carboxylase carboxyl transferase subunit alpha: accA (CH59_799); acetyl-CoA carboxylase carboxyl transferase subunit beta: accD (CH59_3655); acetyl-CoA carboxylase biotin carboxyl carrier protein: accB (CH59_2414).
Acetyl-CoA => alpha-Isopropylmalate. alpha-Isopropylmalate + CoA <=> Acetyl-CoA + 3-Methyl-2-oxobutanoic acid + H2O (R01213, EC 2.3.3.13). Catalysed by 2-isopropylmalate synthase: leuA (CH59_1328).
Pyruvate <=> (R)-Lactate. (R)-Lactate + Quinone <=> Pyruvate + Hydroquinone (R11591, EC 1.1.5.12). Catalysed by D-lactate dehydrogenase (quinone): CH59_666.
(R)-Lactate <=> Pyruvate. (R)-Lactate + NAD+ <=> Pyruvate + NADH + H+ (R00704, EC 1.1.1.28). Catalysed by D-lactate dehydrogenase (quinone): CH59_666; D-lactate dehydrogenase: ldhA (CH59_3773).
Oxaloacetate <=> Phosphoenolpyruvate. ATP + Oxaloacetate <=> ADP + Phosphoenolpyruvate + CO2 (R00341, EC 4.1.1.49). Catalysed by phosphoenolpyruvate carboxykinase (ATP): pckA (CH59_2230).
Phosphoenolpyruvate => Pyruvate. Nucleoside triphosphate + Pyruvate <=> NDP + Phosphoenolpyruvate (R02320, EC 2.7.1.40). Catalysed by pyruvate kinase: pyk.
(S)-Malate <=> Fumarate. (S)-Malate <=> Fumarate + H2O (R01082, EC 4.2.1.2). Catalysed by fumarate hydratase, class I: fumA (CH59_2714); fumarate hydratase, class II: fumC (CH59_3853).
Fumarate => Succinate. Quinone + Succinate <=> Hydroquinone + Fumarate (R02164, EC 1.3.5.1). Catalysed by succinate dehydrogenase flavoprotein subunit: frdA (CH59_1502); succinate dehydrogenase iron-sulfur subunit: frdB (CH59_1503); succinate dehydrogenase subunit C: frdC (CH59_1504); succinate dehydrogenase subunit D: frdD (CH59_1505).
(S)-Lactate => Pyruvate. (S)-Lactate + 2 Ferricytochrome c <=> Pyruvate + 2 Ferrocytochrome c + 2 H+ (R00196, EC 1.1.2.3). Catalysed by L-lactate dehydrogenase (cytochrome): lldD (CH59_255).
Acetaldehyde <=> Acetyl-CoA. Acetaldehyde + CoA + NAD+ <=> Acetyl-CoA + NADH + H+ (R00228, EC 1.2.1.10). Catalysed by acetaldehyde dehydrogenase / alcohol dehydrogenase: adhE (CH59_3940).
Ethanol <=> Acetaldehyde. Ethanol + NAD+ <=> Acetaldehyde + NADH + H+ (R00754, EC 1.1.1.1). Catalysed by S-(hydroxymethyl)glutathione dehydrogenase / alcohol dehydrogenase: CH59_336; acetaldehyde dehydrogenase / alcohol dehydrogenase: adhE.
(R)-S-Lactoylglutathione => (R)-Lactate. (R)-S-Lactoylglutathione + H2O <=> Glutathione + (R)-Lactate (R01736, EC 3.1.2.6). Catalysed by hydroxyacylglutathione hydrolase: gloB (CH59_774), CH59_431.
(R)-S-Lactoylglutathione <=> Methylglyoxal. (R)-S-Lactoylglutathione <=> Glutathione + Methylglyoxal (R02530, EC 4.4.1.5). Catalysed by lactoylglutathione lyase: gloA (CH59_4210).

Other genes on the map:
CH59_2035: D-isomer specific 2-hydroxyacid dehydrogenase, NAD binding domain protein [K00090; EC 1.1.1.79, 1.1.1.81, 1.1.1.215]

Modules complete in this genome:
Phosphate acetyltransferase-acetate kinase pathway, acetyl-CoA => acetate (M00579)
CAM (Crassulacean acid metabolism), dark (M00168)
Pyruvate oxidation, pyruvate => acetyl-CoA (M00307)
